EMBL GEMs Mycoplasma hyosynoviae NPL7: Transport, Inner Membrane
Organism: Mycoplasma hyosynoviae NPL7
29 reactions and 3 genes.
The model file names no subsystems; reactions are grouped by the subsystem or pathway that their identifiers have in BiGG, VMH, KEGG or MetaCyc, so a group may be only a fragment of its pathway.

reaction | equation | compartment | EC | gene rule | PMID
2-Acyl-sn-glycero-3-phosphatidate (n-C12:0) transporter via facilitated diffusion (periplasm) | 2-dodecanoyl-sn-glycerol 3-phosphate [periplasm] => 2-dodecanoyl-sn-glycerol 3-phosphate [cytosol] | several | - | - | -
2-Acyl-sn-glycero-3-phosphatidate (n-C14:0) transporter via facilitated diffusion (periplasm) | 2-tetradecanoyl-sn-glycerol 3-phosphate [periplasm] => 2-tetradecanoyl-sn-glycerol 3-phosphate [cytosol] | several | - | - | -
2-Acyl-sn-glycero-3-phosphatidate (n-C18:0) transporter via facilitated diffusion (periplasm) | 2-octadecanoyl-sn-glycerol 3-phosphate [periplasm] => 2-octadecanoyl-sn-glycerol 3-phosphate [cytosol] | several | - | - | -
2-Acyl-sn-glycero-3-phosphoethanolamine (n-C12:0) transporter via facilitated diffusion (periplasm) | 2-Acyl-sn-glycero-3-phosphoethanolamine (n-C12:0) [periplasm] => 2-Acyl-sn-glycero-3-phosphoethanolamine (n-C12:0) [cytosol] | several | - | - | -
2-Acyl-sn-glycero-3-phosphoethanolamine (n-C14:1) transporter via facilitated diffusion (periplasm) | 2-Acyl-sn-glycero-3-phosphoethanolamine (n-C14:1) [periplasm] => 2-Acyl-sn-glycero-3-phosphoethanolamine (n-C14:1) [cytosol] | several | - | - | -
2-Acyl-sn-glycero-3-phosphoethanolamine (n-C16:0) transporter via facilitated diffusion (periplasm) | 2-Acyl-sn-glycero-3-phosphoethanolamine (n-C16:0) [periplasm] => 2-Acyl-sn-glycero-3-phosphoethanolamine (n-C16:0) [cytosol] | several | - | - | -
2-Acyl-sn-glycero-3-phosphoethanolamine (n-C16:1) transporter via facilitated diffusion (periplasm) | 2-Acyl-sn-glycero-3-phosphoethanolamine (n-C16:1) [periplasm] => 2-Acyl-sn-glycero-3-phosphoethanolamine (n-C16:1) [cytosol] | several | - | - | -
2-Acyl-sn-glycero-3-phosphoethanolamine (n-C18:1) transporter via facilitated diffusion (periplasm) | 2-Acyl-sn-glycero-3-phosphoethanolamine (n-C18:1) [periplasm] => 2-Acyl-sn-glycero-3-phosphoethanolamine (n-C18:1) [cytosol] | several | - | - | -
2-Acyl-sn-glycero-3-phosphoglycerol (n-C16:0) transporter via facilitated diffusion (periplasm) | 2-Acyl-sn-glycero-3-phosphoglycerol (n-C16:0) [periplasm] => 2-Acyl-sn-glycero-3-phosphoglycerol (n-C16:0) [cytosol] | several | - | - | -
2-Acyl-sn-glycero-3-phosphoglycerol (n-C18:0) transporter via facilitated diffusion (periplasm) | 2-Acyl-sn-glycero-3-phosphoglycerol (n-C18:0) [periplasm] => 2-Acyl-sn-glycero-3-phosphoglycerol (n-C18:0) [cytosol] | several | - | - | -
2-Acyl-sn-glycero-3-phosphoglycerol (n-C18:1) transporter via facilitated diffusion (periplasm) | 2-Acyl-sn-glycero-3-phosphoglycerol (n-C18:1) [periplasm] => 2-Acyl-sn-glycero-3-phosphoglycerol (n-C18:1) [cytosol] | several | - | - | -
Formaldehyde transport via diffusion (periplasm) | Formaldehyde [periplasm] <=> Formaldehyde [cytosol] | several | - | none (spontaneous) | -
Glycerol transport via channel (periplasm) | Glycerol [cytosol] <=> Glycerol [periplasm] | several | - | none (spontaneous) | -
H2O transport via diffusion (periplasm) | H2O [periplasm] <=> H2O [cytosol] | several | - | none (spontaneous) | -
L-isoleucine reversible transport via proton symport (periplasm) | H+ [periplasm] + L-Isoleucine [periplasm] <=> H+ [cytosol] + L-Isoleucine [cytosol] | several | - | - | -
Phosphatidate transport via ABC system (n-C12:0, periplasm) | ATP [cytosol] + H2O [cytosol] + 1,2-didodecanoyl-sn-glycerol 3-phosphate [cytosol] => ADP [cytosol] + H+ [cytosol] + Phosphate [cytosol] + 1,2-didodecanoyl-sn-glycerol 3-phosphate [periplasm] | several | - | WP_051599352.1 | -
Phosphatidate transport via ABC system (n-C14:0, periplasm) | ATP [cytosol] + H2O [cytosol] + 1,2-ditetradecanoyl-sn-glycerol 3-phosphate [cytosol] => ADP [cytosol] + H+ [cytosol] + Phosphate [cytosol] + 1,2-ditetradecanoyl-sn-glycerol 3-phosphate [periplasm] | several | - | WP_051599352.1 | -
Phosphatidate transport via ABC system (n-C18:0, periplasm) | ATP [cytosol] + H2O [cytosol] + 1,2-dioctadecanoyl-sn-glycerol 3-phosphate [cytosol] => ADP [cytosol] + H+ [cytosol] + Phosphate [cytosol] + 1,2-dioctadecanoyl-sn-glycerol 3-phosphate [periplasm] | several | - | WP_051599352.1 | -
Phosphatidylethanolamine transport via ABC system (n-C12:0, periplasm) | ATP [cytosol] + H2O [cytosol] + Phosphatidylethanolamine (didodecanoyl, n-C12:0) [cytosol] => ADP [cytosol] + H+ [cytosol] + Phosphate [cytosol] + Phosphatidylethanolamine (didodecanoyl, n-C12:0) [periplasm] | several | - | WP_036445358.1 or WP_051599352.1 | -
Phosphatidylethanolamine transport via ABC system (n-C14:1, periplasm) | ATP [cytosol] + H2O [cytosol] + Phosphatidylethanolamine (ditetradec-7-enoyl, n-C14:1) [cytosol] => ADP [cytosol] + H+ [cytosol] + Phosphate [cytosol] + Phosphatidylethanolamine (ditetradec-7-enoyl, n-C14:1) [periplasm] | several | - | WP_051599352.1 | -
Phosphatidylethanolamine transport via ABC system (n-C16:0, periplasm) | ATP [cytosol] + H2O [cytosol] + Phosphatidylethanolamine (dihexadecanoyl, n-C16:0) [cytosol] => ADP [cytosol] + H+ [cytosol] + Phosphate [cytosol] + Phosphatidylethanolamine (dihexadecanoyl, n-C16:0) [periplasm] | several | - | WP_036445358.1 or WP_051599352.1 | -
Phosphatidylethanolamine transport via ABC system (n-C16:1, periplasm) | ATP [cytosol] + H2O [cytosol] + Phosphatidylethanolamine (dihexadec-9enoyl, n-C16:1) [cytosol] => ADP [cytosol] + H+ [cytosol] + Phosphate [cytosol] + Phosphatidylethanolamine (dihexadec-9enoyl, n-C16:1) [periplasm] | several | - | WP_036445358.1 or WP_051599352.1 | -
Phosphatidylethanolamine transport via ABC system (n-C18:1, periplasm) | ATP [cytosol] + H2O [cytosol] + Phosphatidylethanolamine (dioctadec-11-enoyl, n-C18:1) [cytosol] => ADP [cytosol] + H+ [cytosol] + Phosphate [cytosol] + Phosphatidylethanolamine (dioctadec-11-enoyl, n-C18:1) [periplasm] | several | - | WP_036445358.1 or WP_051599352.1 | -
Phosphatidylglycerol transport via ABC system (n-C16:0, periplasm) | ATP [cytosol] + H2O [cytosol] + Phosphatidylglycerol (dihexadecanoyl, n-C16:0) [cytosol] => ADP [cytosol] + H+ [cytosol] + Phosphate [cytosol] + Phosphatidylglycerol (dihexadecanoyl, n-C16:0) [periplasm] | several | - | WP_051599352.1 | -
Phosphatidylglycerol transport via ABC system (n-C18:0, periplasm) | ATP [cytosol] + H2O [cytosol] + Phosphatidylglycerol (dioctadecanoyl, n-C18:0) [cytosol] => ADP [cytosol] + H+ [cytosol] + Phosphate [cytosol] + Phosphatidylglycerol (dioctadecanoyl, n-C18:0) [periplasm] | several | - | WP_051599352.1 | -
Phosphatidylglycerol transport via ABC system (n-C18:1, periplasm) | ATP [cytosol] + H2O [cytosol] + Phosphatidylglycerol (dioctadec-11-enoyl, n-C18:1) [cytosol] => ADP [cytosol] + H+ [cytosol] + Phosphate [cytosol] + Phosphatidylglycerol (dioctadec-11-enoyl, n-C18:1) [periplasm] | several | - | WP_051599352.1 | -
L-Prolinylglycine (Pro-Gly) transport via ABC system (periplasm) | ATP [cytosol] + H2O [cytosol] + L-Prolinylglycine [periplasm] => ADP [cytosol] + H+ [cytosol] + Phosphate [cytosol] + L-Prolinylglycine [cytosol] | several | - | - | -
D-ribose transport via ABC system (periplasm) | ATP [cytosol] + H2O [cytosol] + D-Ribose [periplasm] => ADP [cytosol] + H+ [cytosol] + Phosphate [cytosol] + D-Ribose [cytosol] | several | 3.6.3.17 | WP_036444847.1 | -
Thymidine transport in via proton symport (periplasm) | H+ [periplasm] + Thymidine [periplasm] <=> H+ [cytosol] + Thymidine [cytosol] | several | - | - | -